Membrane Lipid Metabolism in an organism or community that the file does not name
Subsystem of SRR9274739.asm1 (Gibbons-Lab/2021_microbiome_course_data), a genome-scale metabolic model of an organism or community that the file does not name. It holds 24 reactions and 11 genes.
The model file names no subsystems; reactions are grouped by the subsystem or pathway that their identifiers have in BiGG, VMH, KEGG or MetaCyc, so a group may be only a fragment of its pathway.

reaction | equation | compartment | EC | gene rule | PMID
Acetyl-CoA carboxylase | Acetyl-CoA + ATP + Bicarbonate → ADP + H+ + Malonyl CoA + Phosphate | cytosol | 6.4.1.2 | k141_23_10 or k141_35_17 or k141_35_18 or k141_35_19 or (k141_142_25 and k141_35_17) or (k141_23_10 and k141_35_17) or (k141_23_10 and k141_35_18) or (k141_35_18 and k141_35_19) or (k141_142_25 and k141_35_17 and k141_35_19) | -
Malonyl-CoA-ACP transacylase | Acyl carrier protein + Malonyl CoA ⇌ CoA + Malonyl-[acyl-carrier protein] | cytosol | 2.3.1.-, 2.3.1.0, 2.3.1.39, 2.3.1.85, 2.3.1.86 | k141_5_152 or (k141_163_24 and k141_5_152) | -
Acyl-CoA dehydrogenase (hexanoyl-CoA) | FAD + Hexanoyl-CoA (n-C6:0CoA) ⇌ FADH2 + Trans-Hex-2-enoyl-CoA | cytosol | 1.3.99.3 | k141_143_34 | -
3-hydroxyacyl-CoA dehydratase (3-hydroxyhexanoyl-CoA) | (S)-3-Hydroxyhexanoyl-CoA ⇌ H2O + Trans-Hex-2-enoyl-CoA | cytosol | 4.2.1.17, 4.2.1.74 | k141_27_36 | -
Acyl-CoA dehydrogenase (octanoyl-CoA) | FAD + Octanoyl-CoA (n-C8:0CoA) ⇌ FADH2 + Trans-Oct-2-enoyl-CoA | cytosol | 1.3.3.6, 1.3.8.7, 1.3.8.8, 1.3.99.-, 1.3.99.3 | k141_143_34 | -
3-hydroxyacyl-CoA dehydratase (3-hydroxyoctanoyl-CoA) | (S)-3-Hydroxyoctanoyl-CoA ⇌ H2O + Trans-Oct-2-enoyl-CoA | cytosol | 4.2.1.17, 4.2.1.74 | k141_27_36 | -
Acyl-CoA dehydrogenase (decanoyl-CoA) | Decanoyl-CoA (n-C10:0CoA) + FAD ⇌ Trans-Dec-2-enoyl-CoA + FADH2 | cytosol | 1.3.99.3 | k141_143_34 | -
3-hydroxyacyl-CoA dehydratase (3-hydroxydecanoyl-CoA) | (S)-3-Hydroxydecanoyl-CoA ⇌ Trans-Dec-2-enoyl-CoA + H2O | cytosol | 4.2.1.17, 4.2.1.74 | k141_27_36 | -
Acyl-CoA dehydrogenase (dodecanoyl-CoA) | Dodecanoyl-CoA (n-C12:0CoA) + FAD ⇌ Trans-Dodec-2-enoyl-CoA + FADH2 | cytosol | 1.3.3.6, 1.3.8.7, 1.3.8.8, 1.3.99.-, 1.3.99.3 | k141_143_34 | -
3-hydroxyacyl-CoA dehydratase (3-hydroxydodecanoyl-CoA) | (S)-3-Hydroxydodecanoyl-CoA ⇌ Trans-Dodec-2-enoyl-CoA + H2O | cytosol | 4.2.1.17, 4.2.1.74 | k141_27_36 | -
Acyl-CoA dehydrogenase (tetradecanoyl-CoA) | FAD + Tetradecanoyl-CoA (n-C14:0CoA) ⇌ FADH2 + Trans-Tetradec-2-enoyl-CoA | cytosol | 1.3.3.6, 1.3.8.7, 1.3.8.8, 1.3.8.9, 1.3.99.-, 1.3.99.3 | k141_143_34 | -
3-cis-2-trans-enoyl-CoA isomerase | Tetradecenoyl-CoA (n-C14:1CoA) ⇌ Trans-Tetradec-2-enoyl-CoA | cytosol | 5.3.3.8 | k141_27_36 | -
3-hydroxyacyl-CoA dehydratase (3-hydroxytetradecanoyl-CoA) | (S)-3-Hydroxytetradecanoyl-CoA ⇌ H2O + Trans-Tetradec-2-enoyl-CoA | cytosol | 4.2.1.17, 4.2.1.74 | k141_27_36 | -
Acyl-CoA dehydrogenase (hexadecanoyl-CoA) | FAD + Palmitoyl-CoA (n-C16:0CoA) ⇌ FADH2 + Trans-Hexadec-2-enoyl-CoA | cytosol | 1.3.3.6, 1.3.8.7, 1.3.8.8, 1.3.8.9, 1.3.99.-, 1.3.99.3 | k141_143_34 | -
3-cis-2-trans-enoyl-CoA isomerase | Hexadecenoyl-CoA (n-C16:1CoA) ⇌ Trans-Hexadec-2-enoyl-CoA | cytosol | 5.3.3.8 | k141_27_36 | -
3-hydroxyacyl-CoA dehydratase (3-hydroxyhexadecanoyl-CoA) | (S)-3-Hydroxyhexadecanoyl-CoA ⇌ H2O + Trans-Hexadec-2-enoyl-CoA | cytosol | 4.2.1.17, 4.2.1.74 | k141_27_36 | -
Acyl-CoA dehydrogenase (octadecanoyl-CoA) | FAD + Stearoyl-CoA (n-C18:0CoA) ⇌ FADH2 + Trans-Octadec-2-enoyl-CoA | cytosol | - | k141_143_34 | -
3-cis-2-trans-enoyl-CoA isomerase | Octadecenoyl-CoA (n-C18:1CoA) ⇌ Trans-Octadec-2-enoyl-CoA | cytosol | 5.3.3.8 | k141_27_36 | -
3-hydroxyacyl-CoA dehydratase (3-hydroxyoctadecanoyl-CoA) | (S)-3-Hydroxyoctadecanoyl-CoA ⇌ H2O + Trans-Octadec-2-enoyl-CoA | cytosol | 4.2.1.134, 4.2.1.17 | k141_27_36 | -
3-hydroxyacyl-CoA dehydratase (3-hydroxybutanoyl-CoA) | (S)-3-Hydroxybutanoyl-CoA ⇌ Crotonoyl-CoA + H2O | cytosol | 4.2.1.150, 4.2.1.17, 4.2.1.55 | k141_27_36 | -
Acyl-CoA dehydrogenase (butanoyl-CoA) | Crotonoyl-CoA + FADH2 → Butanoyl-CoA + FAD | cytosol | - | k141_143_31 or k141_143_32 or k141_143_34 | -
Acetyl-CoA C-acyltransferase (butanoyl-CoA) (r) | Acetyl-CoA + Butanoyl-CoA ⇌ 3-Oxohexanoyl-CoA + CoA | cytosol | 2.3.1.16, 2.3.1.9 | - | -
Acyl-CoA dehydrogenase (butanoyl-CoA) | Butanoyl-CoA + FAD → Crotonoyl-CoA + FADH2 | cytosol | 1.3.3.6, 1.3.8.1, 1.3.8.7, 1.3.99.-, 1.3.99.3 | k141_143_34 | -
3-hydroxyacyl-CoA dehydratase (3-hydroxypentanoyl-CoA) | 3-Hydroxypentoyl-CoA ⇌ H2O + Pent-2-enoyl-CoA | cytosol | - | k141_27_36 | -